Oxidative Phosphorylation in an organism or community that the file does not name
Subsystem of bin48.mdl (vicru93/Community-scale-metabolic-modelling-in-AD), a genome-scale metabolic model of an organism or community that the file does not name. It holds 8 reactions and 35 genes.
The model file names no subsystems; reactions are grouped by the subsystem or pathway that their identifiers have in BiGG, VMH, KEGG or MetaCyc, so a group may be only a fragment of its pathway.

- FADH2 + Ubiquinone-8 => FAD + H+ + Ubiquinol-8 in the cytosol. succinate dehyrdogenase, encoded by bin48.fa_assembly.RAST.CDS.1818 and bin48.fa_assembly.RAST.CDS.1817_mRNA and bin48.fa_assembly.RAST.CDS.1818_mRNA and bin48.fa_assembly.RAST.CDS.1817. MetaNetX MNXR104630.
- NADH + H+ + 2-Demethylmenaquinone 8 => NAD + 2-Demethylmenaquinol 8 in the cytosol. quinone reductase (EC 1.6.5.3, 1.6.5.2), encoded by bin48.fa_assembly.RAST.CDS.1190. MetaNetX MNXR101876.
- NADH [cytosol] + NADP [cytosol] + 2 H+ [extracellular space] => NAD [cytosol] + NADPH [cytosol] + 2 H+ [cytosol]. NAD(P) transhydrogenase (periplasm) (EC 1.6.1.1), encoded by bin48.fa_assembly.RAST.CDS.1183_mRNA and bin48.fa_assembly.RAST.CDS.2251 and bin48.fa_assembly.RAST.CDS.2252_mRNA and bin48.fa_assembly.RAST.CDS.960_mRNA and bin48.fa_assembly.RAST.CDS.958 and bin48.fa_assembly.RAST.CDS.958_mRNA and bin48.fa_assembly.RAST.CDS.2250 and bin48.fa_assembly.RAST.CDS.959 and bin48.fa_assembly.RAST.CDS.959_mRNA and bin48.fa_assembly.RAST.CDS.2252 and bin48.fa_assembly.RAST.CDS.2250_mRNA and bin48.fa_assembly.RAST.CDS.1182 and bin48.fa_assembly.RAST.CDS.1183 and bin48.fa_assembly.RAST.CDS.1184_mRNA and bin48.fa_assembly.RAST.CDS.960 and bin48.fa_assembly.RAST.CDS.1182_mRNA and bin48.fa_assembly.RAST.CDS.2251_mRNA and bin48.fa_assembly.RAST.CDS.1184. Rhea 11695; MetaNetX MNXR104805.
- 2 H+ [cytosol] + H2 [cytosol] + Ubiquinone-8 [cytosol] => 2 H+ [extracellular space] + Ubiquinol-8 [cytosol]. hydrogenase (ubiquinone-8: 2 protons) (periplasm) (EC 1.18.99.1), encoded by bin48.fa_assembly.RAST.CDS.3171_mRNA and bin48.fa_assembly.RAST.CDS.3171. MetaNetX MNXR100753.
- H+ [extracellular space] + Nitrate [cytosol] + Ubiquinol-8 [cytosol] => H2O [cytosol] + Nitrite [cytosol] + Ubiquinone-8 [cytosol]. Nitrate reductase (Ubiquinol-8) (periplasm) (EC 1.7.99.4), encoded by bin48.fa_assembly.RAST.CDS.1800 and bin48.fa_assembly.RAST.CDS.1800_mRNA and bin48.fa_assembly.RAST.CDS.2849_mRNA and bin48.fa_assembly.RAST.CDS.3260_mRNA and bin48.fa_assembly.RAST.CDS.3260 and bin48.fa_assembly.RAST.CDS.2849. MetaNetX MNXR101986.
- NADH + H+ + Menaquinone 8 => NAD + Menaquinol 8 in the cytosol. NADH dehydrogenase (menaquinone-8 & 0 protons) (EC 1.6.5.3), encoded by bin48.fa_assembly.RAST.CDS.1190. MetaNetX MNXR101863.
- H+ [extracellular space] + Nitrate [cytosol] + Menaquinol 8 [cytosol] => H2O [cytosol] + Nitrite [cytosol] + Menaquinone 8 [cytosol]. Nitrate reductase (Menaquinol-8) (periplasm), encoded by bin48.fa_assembly.RAST.CDS.3260 and bin48.fa_assembly.RAST.CDS.3260_mRNA. MetaNetX MNXR101988.
- Glycerol-3-phosphate + Menaquinone 8 => Glycerone-phosphate + Menaquinol 8 in the cytosol. glycerol-3-phosphate dehydrogenase (menaquinone-8) (EC 1.1.99.5), encoded by bin48.fa_assembly.RAST.CDS.1717 and bin48.fa_assembly.RAST.CDS.1718_mRNA and bin48.fa_assembly.RAST.CDS.1717_mRNA and bin48.fa_assembly.RAST.CDS.1718. MetaNetX MNXR99881.

Genes: bin48.fa_assembly.RAST.CDS.1818, bin48.fa_assembly.RAST.CDS.1817_mRNA, bin48.fa_assembly.RAST.CDS.1818_mRNA, bin48.fa_assembly.RAST.CDS.1817, bin48.fa_assembly.RAST.CDS.1190, bin48.fa_assembly.RAST.CDS.1717, bin48.fa_assembly.RAST.CDS.1718_mRNA, bin48.fa_assembly.RAST.CDS.1717_mRNA, bin48.fa_assembly.RAST.CDS.1718, bin48.fa_assembly.RAST.CDS.1183_mRNA, bin48.fa_assembly.RAST.CDS.2251, bin48.fa_assembly.RAST.CDS.2252_mRNA, bin48.fa_assembly.RAST.CDS.960_mRNA, bin48.fa_assembly.RAST.CDS.958, bin48.fa_assembly.RAST.CDS.958_mRNA, bin48.fa_assembly.RAST.CDS.2250, bin48.fa_assembly.RAST.CDS.959, bin48.fa_assembly.RAST.CDS.959_mRNA, bin48.fa_assembly.RAST.CDS.2252, bin48.fa_assembly.RAST.CDS.2250_mRNA, bin48.fa_assembly.RAST.CDS.1182, bin48.fa_assembly.RAST.CDS.1183, bin48.fa_assembly.RAST.CDS.1184_mRNA, bin48.fa_assembly.RAST.CDS.960, bin48.fa_assembly.RAST.CDS.1182_mRNA, bin48.fa_assembly.RAST.CDS.2251_mRNA, bin48.fa_assembly.RAST.CDS.1184, bin48.fa_assembly.RAST.CDS.3171_mRNA, bin48.fa_assembly.RAST.CDS.3171, bin48.fa_assembly.RAST.CDS.3260, bin48.fa_assembly.RAST.CDS.3260_mRNA, bin48.fa_assembly.RAST.CDS.1800, bin48.fa_assembly.RAST.CDS.1800_mRNA, bin48.fa_assembly.RAST.CDS.2849_mRNA, bin48.fa_assembly.RAST.CDS.2849